One subsystem of Path2Models BMID000000140993, a genome-scale metabolic model of Planctomyces brasiliensis (strain ATCC 49424 / DSM 5305 / JCM 21570 / NBRC 103401 / IFAM 1448): 5 reactions and 10 genes.
The model assigns no subsystems; reactions are grouped by the KEGG pathway of their KEGG reaction, so a group may be only a fragment of its pathway. Arrows are two-way because the pipeline did not curate directions.

1. UDP-glucose:NAD+ 6-oxidoreductase, EC 1.1.1.22
   H2O + UDP-D-glucose(2-) + 2 NAD(+) <=> 3 H(+) + 2 NADH(2-) + UDP-alpha-D-glucuronate(3-)  (intracellular)
   Genes: Plabr_2766 or Plabr_4163 or MetaCyc_GH5Q_2280_MONOMER or MetaCyc_GH5Q_2801_MONOMER or MetaCyc_GH5Q_4208_MONOMER
   KEGG R00286

2. L-Gulono-1,4-lactone lactonohydrolase, EC 3.1.1.17, 3.1.1.25
   H2O + L-gulono-1,4-lactone <=> H(+) + L-gulonate  (intracellular)
   Genes: Plabr_0073 or MetaCyc_GH5Q_74_MONOMER or MetaCyc_GH5Q_2411_MONOMER
   KEGG R02933

3. R03277, EC 4.1.2.20
   pyruvate + 2-hydroxy-3-oxopropanoate <=> 2-dehydro-3-deoxy-D-glucarate(2-)  (intracellular)
   Genes: MetaCyc_GH5Q_924_MONOMER
   KEGG R03277

4. 5-Dehydro-4-deoxy-D-glucarate tartronate-semialdehyde-lyase, EC 4.1.2.20
   pyruvate + 2-hydroxy-3-oxopropanoate <=> 5-dehydro-4-deoxy-D-glucarate(2-)  (intracellular)
   Genes: MetaCyc_GH5Q_924_MONOMER
   KEGG R02754

5. galactarate hydro-lyase (5-dehydro-4-deoxy-D-glucarate-forming), EC 4.2.1.42
   H2O + 5-dehydro-4-deoxy-D-glucarate(2-) <=> D-galactarate  (intracellular)
   Genes: MetaCyc_GH5Q_637_MONOMER
   KEGG R05608

Genes: Plabr_2766, Plabr_4163, MetaCyc_GH5Q_2280_MONOMER, MetaCyc_GH5Q_2801_MONOMER, MetaCyc_GH5Q_4208_MONOMER, Plabr_0073, MetaCyc_GH5Q_74_MONOMER, MetaCyc_GH5Q_2411_MONOMER, MetaCyc_GH5Q_924_MONOMER, MetaCyc_GH5Q_637_MONOMER

Subsystem: Ascorbate and aldarate metabolism